One subsystem of ICLAU Benito-Vaquerizo (cobra) (asuazos/Tesis_DIB), a genome-scale metabolic model of an organism or community that the file does not name: 5 reactions and 7 genes.
The model file names no subsystems; reactions are grouped by the subsystem or pathway that their identifiers have in BiGG, VMH, KEGG or MetaCyc, so a group may be only a fragment of its pathway.

1. Carbonic acid hydro-lyase, EC 4.2.1.1
   H+ + HCO3 <=> CO2 + H2O  (cytosol_auto)

2. ammonium-hydroxide:NADP+ oxidoreductase, EC 1.6.6.-, 1.7.1.15, 1.7.1.4
   Nitrite + 5 H+ + 3 NADH => 2 H2O + 3 NAD+ + NH3  (cytosol_auto)
   Genes: CAETHG_RS02085 or CAETHG_RS02080 or CAETHG_RS14770 or CAETHG_RS14765

3. ammonium-hydroxide:NAD(P)+ oxidoreductase, EC 1.7.1.4
   Nitrite + 5 H+ + 3 NADPH => 2 H2O + 3 NADP+ + NH3  (cytosol_auto)
   Genes: CAETHG_RS02080 or CAETHG_RS14770 or CAETHG_RS14765

4. carbamate hydro-lyase, EC 3.5.1.110, 4.2.1.104
   2 H+ + Carbamate <=> CO2 + NH3  (cytosol_auto)

5. reduced ferredoxin:dinitrogen oxidoreductase (ATP-hydrolysing), EC 1.18.6.1
   16 ATP + 16 H2O + N2 + 8 Reducedferredoxin <=> 16 ADP + H2 + 6 H+ + 2 NH3 + 16 Phosphate + 8 Oxidizedferredoxin  (cytosol_auto)
   Genes: CAETHG_RS01985 or CAETHG_RS12640 or CAETHG_RS12660

Subsystem: Nitrogen metabolism